Pathway: 2-Oxocarboxylic acid metabolism - Corynebacterium diphtheriae HC01
KEGG pathway cdt01210
Organism: Corynebacterium diphtheriae HC01 (Prokaryotes > Bacteria > Actinomycetota > Corynebacterium)
Genes are placed on KEGG's reference pathway by orthology. The organism may not use every step.
Class: Pathway map

2-Oxocarboxylic acids, also called 2-oxo acids and alpha-keto acids, are the most elementary set of metabolites that includes pyruvate (2-oxopropanoate), 2-oxobutanoate, oxaloacetate (2-oxosuccinate) and 2-oxoglutarate. This diagram illustrates the architecture of chain extension and modification reaction modules for 2-oxocarboxylic acids. The chain extension module RM001 is a tricarboxylic pathway where acetyl-CoA derived carbon is used to extend the chain length by one. The chain modification modules RM002 (including RM032) and RM033, together with a reductive amination step (RC00006 or RC00036), generate basic and branched-chain amino acids, respectively. The modification module RM030 is used in the biosynthesis of glucosinolates, a class of plant secondary metabolites, for conversion to oxime followed by addition of thio-glucose moiety. Furthermore, the chain extension from 2-oxoadipate to 2-oxosuberate is followed by coenzyme B biosynthesis in methonogenic archaea.

Valine/isoleucine biosynthesis, pyruvate => valine / 2-oxobutanoate => isoleucine (module M00019, complete in this genome)
1. Pyruvate => (S)-2-Acetolactate. (S)-2-Acetolactate + CO2 <=> 2 Pyruvate (R00226, EC 2.2.1.6). Catalysed by acetolactate synthase I/II/III large subunit: ilvB (CDHC01_1008); acetolactate synthase I/III small subunit: ilvN (CDHC01_1009).
2. (S)-2-Acetolactate <=> 3-Hydroxy-3-methyl-2-oxobutanoic acid (R05071, EC 1.1.1.86). Catalysed by ketol-acid reductoisomerase: ilvC (CDHC01_1010).
3. 3-Hydroxy-3-methyl-2-oxobutanoic acid => (R)-2,3-Dihydroxy-3-methylbutanoate. (R)-2,3-Dihydroxy-3-methylbutanoate + NADP+ <=> 3-Hydroxy-3-methyl-2-oxobutanoic acid + NADPH + H+ (R04440, EC 1.1.1.86). Catalysed by ketol-acid reductoisomerase: ilvC.
  Alternative to steps 2-3: (S)-2-Acetolactate => (R)-2,3-Dihydroxy-3-methylbutanoate. (R)-2,3-Dihydroxy-3-methylbutanoate + NADP+ <=> (S)-2-Acetolactate + NADPH + H+ (R04439, EC 1.1.1.86). Catalysed by ketol-acid reductoisomerase: ilvC.
4. (R)-2,3-Dihydroxy-3-methylbutanoate => 3-Methyl-2-oxobutanoic acid. (R)-2,3-Dihydroxy-3-methylbutanoate <=> 3-Methyl-2-oxobutanoic acid + H2O (R04441, EC 4.2.1.9). Catalysed by dihydroxy-acid dehydratase: ilvD (CDHC01_1006).
5. 3-Methyl-2-oxobutanoic acid <=> L-Valine. L-Valine + 2-Oxoglutarate <=> 3-Methyl-2-oxobutanoic acid + L-Glutamate (R01214, EC 2.6.1.42). Catalysed by branched-chain amino acid aminotransferase: ilvE (CDHC01_1572).
6. New starting compound: 2-Oxobutanoate => (S)-2-Aceto-2-hydroxybutanoate. Pyruvate + 2-Oxobutanoate <=> (S)-2-Aceto-2-hydroxybutanoate + CO2 (R08648, EC 2.2.1.6). Catalysed by acetolactate synthase I/II/III large subunit: ilvB; acetolactate synthase I/III small subunit: ilvN.
7. (S)-2-Aceto-2-hydroxybutanoate <=> (R)-3-Hydroxy-3-methyl-2-oxopentanoate (R05069, EC 1.1.1.86). Catalysed by ketol-acid reductoisomerase: ilvC.
8. (R)-3-Hydroxy-3-methyl-2-oxopentanoate => (R)-2,3-Dihydroxy-3-methylpentanoate. (R)-2,3-Dihydroxy-3-methylpentanoate + NADP+ <=> (R)-3-Hydroxy-3-methyl-2-oxopentanoate + NADPH + H+ (R05068, EC 1.1.1.86). Catalysed by ketol-acid reductoisomerase: ilvC.
9. (R)-2,3-Dihydroxy-3-methylpentanoate => (S)-3-Methyl-2-oxopentanoic acid. (R)-2,3-Dihydroxy-3-methylpentanoate <=> (S)-3-Methyl-2-oxopentanoic acid + H2O (R05070, EC 4.2.1.9). Catalysed by dihydroxy-acid dehydratase: ilvD.
10. (S)-3-Methyl-2-oxopentanoic acid <=> L-Isoleucine. L-Isoleucine + 2-Oxoglutarate <=> (S)-3-Methyl-2-oxopentanoic acid + L-Glutamate (R02199, EC 2.6.1.42). Catalysed by branched-chain amino acid aminotransferase: ilvE.

Citrate cycle, first carbon oxidation, oxaloacetate => 2-oxoglutarate (module M00010, complete in this genome)
1. Oxaloacetate + Acetyl-CoA => Citrate. Citrate + CoA <=> Acetyl-CoA + H2O + Oxaloacetate (R00351, EC 2.3.3.1). Catalysed by citrate synthase: gltA (CDHC01_0712).
2. Citrate => Isocitrate. Citrate <=> cis-Aconitate + H2O (R01325, EC 4.2.1.3). Catalysed by aconitate hydratase A / 2-methylisocitrate dehydratase: acn (CDHC01_1212). Then: Isocitrate <=> cis-Aconitate + H2O (R01900, EC 4.2.1.3). Catalysed by aconitate hydratase A / 2-methylisocitrate dehydratase: acn. Alternatively: Citrate <=> Isocitrate (R01324, EC 4.2.1.3). Catalysed by aconitate hydratase A / 2-methylisocitrate dehydratase: acn.
3. Isocitrate => 2-Oxoglutarate. Isocitrate + NADP+ <=> Oxalosuccinate + NADPH + H+ (R01899, EC 1.1.1.42). Catalysed by isocitrate dehydrogenase: icd (CDHC01_0570). Then: Oxalosuccinate <=> 2-Oxoglutarate + CO2 (R00268, EC 1.1.1.42). Catalysed by isocitrate dehydrogenase: icd. Alternatively: Isocitrate + NADP+ <=> 2-Oxoglutarate + CO2 + NADPH + H+ (R00267, EC 1.1.1.42). Catalysed by isocitrate dehydrogenase: icd.

Ornithine biosynthesis, glutamate => ornithine (module M00028, complete in this genome)
1. L-Glutamate => N-Acetyl-L-glutamate. Acetyl-CoA + L-Glutamate <=> CoA + N-Acetyl-L-glutamate (R00259, EC 2.3.1.1). Catalysed by glutamate N-acetyltransferase / amino-acid N-acetyltransferase: argJ (CDHC01_1097); N-acetylglutamate synthase: CDHC01_1941.
2. N-Acetyl-L-glutamate => N-Acetyl-L-glutamate 5-phosphate. ATP + N-Acetyl-L-glutamate <=> ADP + N-Acetyl-L-glutamate 5-phosphate (R02649, EC 2.7.2.8). Catalysed by acetylglutamate kinase: argB (CDHC01_1098).
3. N-Acetyl-L-glutamate 5-phosphate => N-Acetyl-L-glutamate 5-semialdehyde. N-Acetyl-L-glutamate 5-semialdehyde + Orthophosphate + NADP+ <=> N-Acetyl-L-glutamate 5-phosphate + NADPH + H+ (R03443, EC 1.2.1.38). Catalysed by N-acetyl-gamma-glutamyl-phosphate reductase: argC (CDHC01_1096).
4. N-Acetyl-L-glutamate 5-semialdehyde => N-Acetylornithine. N-Acetylornithine + 2-Oxoglutarate <=> N-Acetyl-L-glutamate 5-semialdehyde + L-Glutamate (R02283, EC 2.6.1.11). Catalysed by acetylornithine/N-succinyldiaminopimelate aminotransferase: argD (CDHC01_1099).
5. N-Acetylornithine => L-Ornithine. N-Acetylornithine + L-Glutamate <=> L-Ornithine + N-Acetyl-L-glutamate (R02282, EC 2.3.1.35). Catalysed by glutamate N-acetyltransferase / amino-acid N-acetyltransferase: argJ.

Leucine biosynthesis, 2-oxoisovalerate => 2-oxoisocaproate (module M00432, complete in this genome)
1. 3-Methyl-2-oxobutanoic acid + Acetyl-CoA => alpha-Isopropylmalate. alpha-Isopropylmalate + CoA <=> Acetyl-CoA + 3-Methyl-2-oxobutanoic acid + H2O (R01213, EC 2.3.3.13). Catalysed by 2-isopropylmalate synthase: leuA (CDHC01_0221).
2. alpha-Isopropylmalate => (2R,3S)-3-Isopropylmalate. alpha-Isopropylmalate <=> 2-Isopropylmaleate + H2O (R03968, EC 4.2.1.33). Catalysed by 3-isopropylmalate/(R)-2-methylmalate dehydratase large subunit: leuC (CDHC01_1038); 3-isopropylmalate/(R)-2-methylmalate dehydratase small subunit: leuD (CDHC01_1039). Then: (2R,3S)-3-Isopropylmalate <=> 2-Isopropylmaleate + H2O (R04001, EC 4.2.1.33). Catalysed by 3-isopropylmalate/(R)-2-methylmalate dehydratase large subunit: leuC; 3-isopropylmalate/(R)-2-methylmalate dehydratase small subunit: leuD.
3. (2R,3S)-3-Isopropylmalate => 4-Methyl-2-oxopentanoate. (2R,3S)-3-Isopropylmalate + NAD+ <=> (2S)-2-Isopropyl-3-oxosuccinate + NADH + H+ (R04426, EC 1.1.1.85). Catalysed by 3-isopropylmalate dehydrogenase: leuB (CDHC01_1015). Then: 4-Methyl-2-oxopentanoate + CO2 <=> (2S)-2-Isopropyl-3-oxosuccinate (R01652). Non-enzymatic.

Isoleucine biosynthesis, pyruvate => 2-oxobutanoate (module M00535, partly present)
1. Pyruvate => (R)-2-Methylmalate. Reaction R07399. No gene is listed for this step.
2. (R)-2-Methylmalate => 2-Methylmaleate. (R)-2-Methylmalate <=> 2-Methylmaleate + H2O (R03896, EC 4.2.1.35). Catalysed by 3-isopropylmalate/(R)-2-methylmalate dehydratase large subunit: leuC; 3-isopropylmalate/(R)-2-methylmalate dehydratase small subunit: leuD.
3. 2-Methylmaleate => D-erythro-3-Methylmalate. 2-Methylmaleate + H2O <=> D-erythro-3-Methylmalate (R03898, EC 4.2.1.35). Catalysed by 3-isopropylmalate/(R)-2-methylmalate dehydratase large subunit: leuC; 3-isopropylmalate/(R)-2-methylmalate dehydratase small subunit: leuD.
4. D-erythro-3-Methylmalate => 2-Oxobutanoate. 2-Oxobutanoate + CO2 + NADH + H+ <=> D-erythro-3-Methylmalate + NAD+ (R00994, EC 1.1.1.85). Catalysed by 3-isopropylmalate dehydrogenase: leuB.

Further reactions
  L-Aspartate => 4-Phospho-L-aspartate. ATP + L-Aspartate <=> ADP + 4-Phospho-L-aspartate (R00480, EC 2.7.2.4). Catalysed by aspartate kinase: lysC (CDHC01_0230).
  4-Phospho-L-aspartate => L-Aspartate 4-semialdehyde. L-Aspartate 4-semialdehyde + Orthophosphate + NADP+ <=> 4-Phospho-L-aspartate + NADPH + H+ (R02291, EC 1.2.1.11). Catalysed by aspartate-semialdehyde dehydrogenase: CDHC01_0232.
  2-Oxoglutarate <=> L-Glutamate. L-Alanine + 2-Oxoglutarate <=> Pyruvate + L-Glutamate (R00258, EC 2.6.1.2). Catalysed by alanine-synthesizing transaminase: alaT (CDHC01_2038).
  Links 2-Oxoglutarate + L-Phenylalanine and L-Glutamate + Phenylpyruvate. L-Phenylalanine + 2-Oxoglutarate <=> Phenylpyruvate + L-Glutamate (R00694, EC 2.6.1.1). Catalysed by aspartate aminotransferase: CDHC01_0696.
  Links 2-Oxoglutarate + L-Tyrosine and L-Glutamate + 3-(4-Hydroxyphenyl)pyruvate. L-Tyrosine + 2-Oxoglutarate <=> 3-(4-Hydroxyphenyl)pyruvate + L-Glutamate (R00734, EC 2.6.1.1). Catalysed by aspartate aminotransferase: CDHC01_0696.
  2-Oxoglutarate => Succinyl-CoA. 2-Oxoglutarate + CoA + NAD+ <=> Succinyl-CoA + CO2 + NADH + H+ (R08549, EC 1.2.1.105). Catalysed by dihydrolipoyl dehydrogenase: lpd (CDHC01_0308); multifunctional 2-oxoglutarate metabolism enzyme: sucA (CDHC01_0910).
  2-Oxoadipate => Glutaryl-CoA. 2-Oxoadipate + CoA + NAD+ <=> Glutaryl-CoA + CO2 + NADH + H+ (R01933, EC 1.2.1.-). Catalysed by dihydrolipoyl dehydrogenase: lpd.
  Pyruvate => Acetyl-CoA. Pyruvate + CoA + NAD+ <=> Acetyl-CoA + CO2 + NADH + H+ (R00209, EC 1.2.1.104). Catalysed by pyruvate dehydrogenase E1 component: aceE (CDHC01_1623); dihydrolipoyl dehydrogenase: lpd; pyruvate dehydrogenase E2 component (dihydrolipoyllysine-residue acetyltransferase): sucB (CDHC01_1575).
  (S)-2-Acetolactate => (R)-Acetoin. (S)-2-Acetolactate <=> (R)-Acetoin + CO2 (R02948, EC 4.1.1.5). Catalysed by acetolactate decarboxylase: alsD (CDHC01_0898).
  3-Methyl-2-oxobutanoic acid => 2-Methylpropanoyl-CoA. 3-Methyl-2-oxobutanoic acid + CoA + NAD+ <=> 2-Methylpropanoyl-CoA + CO2 + NADH + H+ (R01210, EC 1.2.1.25). Catalysed by dihydrolipoyl dehydrogenase: lpd.
  2-Oxobutanoate <=> (S)-2-Aminobutanoate. (S)-2-Aminobutanoate + 2-Oxoglutarate <=> 2-Oxobutanoate + L-Glutamate (R10991, EC 2.6.1.42). Catalysed by branched-chain amino acid aminotransferase: ilvE.
  (S)-3-Methyl-2-oxopentanoic acid => (S)-2-Methylbutanoyl-CoA. (S)-3-Methyl-2-oxopentanoic acid + CoA + NAD+ <=> (S)-2-Methylbutanoyl-CoA + CO2 + NADH + H+ (R03171, EC 1.2.1.25). Catalysed by dihydrolipoyl dehydrogenase: lpd.
  Oxaloacetate <=> L-Aspartate. L-Aspartate + 2-Oxoglutarate <=> Oxaloacetate + L-Glutamate (R00355, EC 2.6.1.1). Catalysed by aspartate aminotransferase: CDHC01_0696.
  alpha-Isopropylmalate => (2R,3S)-3-Isopropylmalate. (2R,3S)-3-Isopropylmalate <=> alpha-Isopropylmalate (R10170, EC 4.2.1.33). Catalysed by 3-isopropylmalate/(R)-2-methylmalate dehydratase large subunit: leuC; 3-isopropylmalate/(R)-2-methylmalate dehydratase small subunit: leuD.
  (2R,3S)-3-Isopropylmalate => 4-Methyl-2-oxopentanoate. (2R,3S)-3-Isopropylmalate + NAD+ <=> 4-Methyl-2-oxopentanoate + CO2 + NADH + H+ (R10052, EC 1.1.1.85). Catalysed by 3-isopropylmalate dehydrogenase: leuB.
  4-Methyl-2-oxopentanoate <=> L-Leucine. L-Leucine + 2-Oxoglutarate <=> 4-Methyl-2-oxopentanoate + L-Glutamate (R01090, EC 2.6.1.42). Catalysed by branched-chain amino acid aminotransferase: ilvE.
  4-Methyl-2-oxopentanoate => 3-Methylbutanoyl-CoA. 4-Methyl-2-oxopentanoate + CoA + NAD+ <=> 3-Methylbutanoyl-CoA + CO2 + NADH + H+ (R01651, EC 1.2.1.25). Catalysed by dihydrolipoyl dehydrogenase: lpd.
  2-(2'-Methylthio)ethylmalic acid <=> 3-(2'-Methylthio)ethylmalic acid (R08620, EC 4.2.1.170). Catalysed by 3-isopropylmalate/(R)-2-methylmalate dehydratase large subunit: leuC.
  Links 2-Oxo-5-methylthiopentanoic acid and Homomethionine. 2-Oxo-5-methylthiopentanoic acid + L-Amino acid <=> Homomethionine + 2-Oxo acid (R08622, EC 2.6.1.-). Catalysed by branched-chain amino acid aminotransferase: ilvE.
  2-(3'-Methylthio)propylmalic acid <=> 3-(3'-Methylthio)propylmalic acid (R08624, EC 4.2.1.170). Catalysed by 3-isopropylmalate/(R)-2-methylmalate dehydratase large subunit: leuC.
  Links 2-Oxo-6-methylthiohexanoic acid and Dihomomethionine. 2-Oxo-6-methylthiohexanoic acid + L-Amino acid <=> Dihomomethionine + 2-Oxo acid (R08626, EC 2.6.1.-). Catalysed by branched-chain amino acid aminotransferase: ilvE.
  2-(4'-Methylthio)butylmalic acid <=> 3-(4'-Methylthio)butylmalic acid (R08628, EC 4.2.1.170). Catalysed by 3-isopropylmalate/(R)-2-methylmalate dehydratase large subunit: leuC.
  2-(5'-Methylthio)pentylmalic acid <=> 3-(5'-Methylthio)pentylmalic acid (R08634, EC 4.2.1.170). Catalysed by 3-isopropylmalate/(R)-2-methylmalate dehydratase large subunit: leuC.
  2-(6'-Methylthio)hexylmalic acid <=> 3-(6'-Methylthio)hexylmalic acid (R08641, EC 4.2.1.170). Catalysed by 3-isopropylmalate/(R)-2-methylmalate dehydratase large subunit: leuC.
  2-(7'-Methylthio)heptylmalic acid <=> 3-(7'-Methylthio)heptylmalic acid (R08645, EC 4.2.1.170). Catalysed by 3-isopropylmalate/(R)-2-methylmalate dehydratase large subunit: leuC.

Modules complete in this genome
  Valine/isoleucine biosynthesis, pyruvate => valine / 2-oxobutanoate => isoleucine (M00019)
  Ornithine biosynthesis, glutamate => ornithine (M00028)
  Citrate cycle, first carbon oxidation, oxaloacetate => 2-oxoglutarate (M00010)
  Citrate cycle, second carbon oxidation, 2-oxoglutarate => oxaloacetate (M00011)
  Leucine biosynthesis, 2-oxoisovalerate => 2-oxoisocaproate (M00432)
  Pyruvate oxidation, pyruvate => acetyl-CoA (M00307)

Related pathways
  Citrate cycle (TCA cycle); Arginine biosynthesis; Alanine, aspartate and glutamate metabolism; Glycine, serine and threonine metabolism; Cysteine and methionine metabolism; Valine, leucine and isoleucine biosynthesis; Lysine biosynthesis; Lysine degradation; Pyruvate metabolism; Propanoate metabolism; Methane metabolism
